One subsystem of 1111729.3 (emmamglass/ProbioticsAndWomensHealth), a genome-scale metabolic model of Corynebacterium sputi DSM 45148: 3 reactions and 2 genes.
The model file names no subsystems; reactions are grouped by the subsystem or pathway that their identifiers have in BiGG, VMH, KEGG or MetaCyc, so a group may be only a fragment of its pathway.
The model names genes by KEGG entries, such as pfo:Pfl01_2861. These are probably homologs, not this organism's own genes.

1. rxn07686, EC 1.3.3.6
   OPC4-CoA + FAD <-> trans-2-Enoyl-OPC4-CoA + FADH2  (cytosol)
   Genes: pfo:Pfl01_2861 or cxe:FOB82_05775

2. rxn07678, EC 1.3.3.6
   OPC8-CoA + FAD <-> trans-2-Enoyl-OPC8-CoA + FADH2  (cytosol)
   Genes: pfo:Pfl01_2861 or cxe:FOB82_05775

3. rxn07682, EC 1.3.3.6
   OPC6-CoA + FAD <-> trans-2-Enoyl-OPC6-CoA + FADH2  (cytosol)
   Genes: pfo:Pfl01_2861 or cxe:FOB82_05775

Subsystem: alpha-Linolenic acid metabolism